One subsystem of iteration3_140601_iDMisotopomer_WTEColi_113C80_U13C20_01_OxicWtGlc (dmccloskey/SBaaS), a genome-scale metabolic model of Escherichia coli str. K-12 substr. MG1655: 18 reactions and 10 genes.

1. L-threonine deaminase, EC 4.3.1.19
   L-Threonine => Ammonium + 2-Oxobutanoate  (cytosol)
   Genes: tdcB [b3117] or ilvA [b3772]

2. 2obut_and_pyr_to_3mop
   NADPH + 2 H+ + Pyruvate + 2-Oxobutanoate => NADP+ + H2O + CO2 + (S)-3-Methyl-2-oxopentanoate  (cytosol)

3. ILETA_reverse
   L-Glutamate + (S)-3-Methyl-2-oxopentanoate => L-Isoleucine + 2-Oxoglutarate  (cytosol)
   Genes: ilvE [b3770]

4. isoleucine transaminase, EC 2.6.1.42
   L-Isoleucine + 2-Oxoglutarate => L-Glutamate + (S)-3-Methyl-2-oxopentanoate  (cytosol)
   Genes: ilvE [b3770]

5. leucine transaminase (irreversible), EC 2.6.1.42, 2.6.1.6, 2.6.1.67
   L-Glutamate + 4-Methyl-2-oxopentanoate => L-Leucine + 2-Oxoglutarate  (cytosol)
   Genes: ilvE [b3770] or tyrB [b4054]

6. valine transaminase, EC 2.6.1.42, 2.6.1.6
   L-Valine + 2-Oxoglutarate => L-Glutamate + 3-Methyl-2-oxobutanoate  (cytosol)
   Genes: ilvE [b3770]

7. 2-isopropylmalate synthase, EC 2.3.3.13
   Acetyl-CoA + H2O + 3-Methyl-2-oxobutanoate => CoA + H+ + 3-Carboxy-3-hydroxy-4-methylpentanoate  (cytosol)
   Genes: leuA [b0074]

8. IPPMIb_reverse
   3-Carboxy-3-hydroxy-4-methylpentanoate => H2O + 2-Isopropylmaleate  (cytosol)
   Genes: leuD [b0071] and leuC [b0072]

9. 2-isopropylmalate hydratase, EC 4.2.1.33
   H2O + 2-Isopropylmaleate => 3-Carboxy-3-hydroxy-4-methylpentanoate  (cytosol)
   Genes: leuD [b0071] and leuC [b0072]

10. IPPMIa_reverse
   H2O + 2-Isopropylmaleate => 3-Carboxy-2-hydroxy-4-methylpentanoate  (cytosol)
   Genes: leuD [b0071] and leuC [b0072]

11. 3-isopropylmalate dehydrogenase, EC 1.1.1.85
   NAD+ + 3-Carboxy-2-hydroxy-4-methylpentanoate => NADH + H+ + 3-Carboxy-4-methyl-2-oxopentanoate  (cytosol)
   Genes: leuB [b0073]

12. 2-Oxo-4-methyl-3-carboxypentanoate decarboxylation, EC 1.1.1.85
   H+ + 3-Carboxy-4-methyl-2-oxopentanoate => CO2 + 4-Methyl-2-oxopentanoate  (cytosol)
   Genes: none (spontaneous)

13. 3-isopropylmalate dehydratase, EC 4.2.1.33
   3-Carboxy-2-hydroxy-4-methylpentanoate => H2O + 2-Isopropylmaleate  (cytosol)
   Genes: leuD [b0071] and leuC [b0072]

14. Valine-pyruvate aminotransferase, EC 2.6.1.66
   L-Alanine + 3-Methyl-2-oxobutanoate => L-Valine + Pyruvate  (cytosol)
   Genes: avtA [b3572]

15. VPAMTr_reverse
   L-Valine + Pyruvate => L-Alanine + 3-Methyl-2-oxobutanoate  (cytosol)
   Genes: avtA [b3572]

16. VALTA_reverse
   L-Glutamate + 3-Methyl-2-oxobutanoate => L-Valine + 2-Oxoglutarate  (cytosol)
   Genes: ilvE [b3770]

17. pyr_to_23dhmb
   NADPH + 2 H+ + 2 Pyruvate => NADP+ + CO2 + (R)-2,3-Dihydroxy-3-methylbutanoate  (cytosol)

18. dihydroxy-acid dehydratase (2,3-dihydroxy-3-methylbutanoate), EC 4.2.1.9
   (R)-2,3-Dihydroxy-3-methylbutanoate => H2O + 3-Methyl-2-oxobutanoate  (cytosol)
   Genes: ilvD [b3771]

Genes: ilvD, ilvE, leuB, leuD, leuC, leuA, tyrB, tdcB, ilvA, avtA

Subsystem: Valine, Leucine, and Isoleucine Metabolism